1244529.3 (emmamglass/Bacterial_Pathogens_GENRE_Database): genome-scale metabolic model of Campylobacter fetus subsp. testudinum Sp3
File 1244529.3.sbml in the GitHub repository emmamglass/Bacterial_Pathogens_GENRE_Database.

The model has 970 reactions, 1025 metabolites and 727 genes. Metabolites by compartment: cytosol 984, extracellular 41.
The model file names no subsystems; reactions are grouped by the subsystem or pathway that their identifiers have in BiGG, VMH, KEGG or MetaCyc, so a group may be only a fragment of its pathway.

Subsystems (reactions, genes):
- Reactions with no subsystem: 135, 137
- Purine metabolism: 67, 77
- Pyrimidine metabolism: 44, 53
- Fatty acid biosynthesis: 43, 14
- Exchange and demand reactions: 43, 0
- Transport: 38, 0
- Arginine and proline metabolism: 26, 23
- Porphyrin and chlorophyll metabolism: 21, 25
- Aminoacyl-tRNA biosynthesis: 20, 28
- Lipopolysaccharide biosynthesis: 19, 18
- Cysteine and methionine metabolism: 19, 17
- Folate biosynthesis: 19, 18
- Phenylalanine, tyrosine and tryptophan biosynthesis: 18, 19
- Alanine, aspartate and glutamate metabolism: 18, 21
- Amino sugar and nucleotide sugar metabolism: 18, 18
- Glycolysis / Gluconeogenesis: 18, 20
- Glycine, serine and threonine metabolism: 17, 19
- Valine, leucine and isoleucine biosynthesis: 17, 10
- Ubiquinone and other terpenoid-quinone biosynthesis: 16, 22
- Pantothenate and CoA biosynthesis: 14, 13
- Nicotinate and nicotinamide metabolism: 14, 14
- Glycerophospholipid metabolism: 14, 12
- Histidine metabolism: 13, 12
- Terpenoid backbone biosynthesis: 12, 11
- Lysine biosynthesis: 12, 13
- Citrate cycle (TCA cycle): 11, 20
- Pentose phosphate pathway: 11, 15
- Nitrogen metabolism: 11, 18
- Riboflavin metabolism: 10, 8
- Valine, leucine and isoleucine degradation: 10, 3
- Selenocompound metabolism: 8, 19
- Pyruvate metabolism: 8, 10
- Aminobenzoate degradation: 8, 8
- Thiamine metabolism: 8, 10
- Glyoxylate and dicarboxylate metabolism: 7, 19
- Glutathione metabolism: 7, 6
- Fructose and mannose metabolism: 7, 9
- Vitamin B6 metabolism: 7, 5
- One carbon pool by folate: 7, 8
- Phenylalanine metabolism: 7, 9
- Peptidoglycan biosynthesis: 7, 10
- Biotin metabolism: 7, 7
- Methane metabolism: 6, 8
- Glucosinolate biosynthesis: 6, 1
- Sulfur metabolism: 5, 7
- Tryptophan metabolism: 5, 9
- Limonene and pinene degradation: 5, 2
- Propanoate metabolism: 5, 6
- Chlorocyclohexane and chlorobenzene degradation: 5, 1
- Nitrotoluene degradation: 4, 7
- Starch and sucrose metabolism: 4, 12
- D-Alanine metabolism: 4, 5
- Glycerolipid metabolism: 4, 6
- Chloroalkane and chloroalkene degradation: 4, 1
- Ether lipid metabolism: 3, 3
- Lysine degradation: 3, 2
- Monoterpenoid biosynthesis: 3, 1
- Benzoate degradation: 3, 5
- Pentose and glucuronate interconversions: 3, 3
- D-Glutamine and D-glutamate metabolism: 3, 3
- Phenylpropanoid biosynthesis: 3, 2
- Galactose metabolism: 2, 2
- Carbon fixation in photosynthetic organisms: 2, 4
- Styrene degradation: 2, 3
- molybdenum cofactor biosynthesis: 2, 7
- beta-Alanine metabolism: 2, 3
- Taurine and hypotaurine metabolism: 2, 2
- Cyanoamino acid metabolism: 2, 1
- D-Arginine and D-ornithine metabolism: 2, 1
- Drug metabolism - other enzymes: 2, 4
- alpha-Linolenic acid metabolism: 2, 2
- Fluorobenzoate degradation: 2, 1
- Toluene degradation: 2, 1
- Inositol phosphate metabolism: 2, 0
- Sphingolipid metabolism: 1, 1
- Steroid hormone biosynthesis: 1, 1
- Kdo transfer to lipid IVA III (Chlamydia): 1, 4
- Phosphonate and phosphinate metabolism: 1, 1
- Glycosphingolipid biosynthesis - ganglio series: 1, 1
- pyruvate fermentation to acetate and lactate I: 1, 1
- superpathway of seleno-compound metabolism: 1, 2
- Xylene degradation: 1, 2
- Zeatin biosynthesis: 1, 1
- superpathway of (Kdo)2-lipid A biosynthesis: 1, 1
- C5-Branched dibasic acid metabolism: 1, 2
- Biosynthesis of ansamycins: 1, 3
- Tyrosine metabolism: 1, 1
- Biosynthesis of unsaturated fatty acids: 1, 4
- Butirosin and neomycin biosynthesis: 1, 1
- Biosynthesis of vancomycin group antibiotics: 1, 1
- S-methyl-5'-thioadenosine degradation III: 1, 1
- Arachidonic acid metabolism: 1, 2
- Linoleic acid metabolism: 1, 2
- Caprolactam degradation: 1, 1
- cyanate degradation: 1, 1
- N-Glycan biosynthesis: 1, 1
- trichloroethene degradation: 1, 0
- superpathway of indole-3-acetate conjugate biosynthesis: 1, 0
- hydrogen sulfide biosynthesis II (mammalian): 1, 0
- lovastatin biosynthesis: 1, 0
- L-histidine degradation VI: 1, 0
- L-proline biosynthesis II (from arginine): 1, 0
- superpathway of chorismate metabolism: 1, 0
- superpathway of coenzyme A biosynthesis III (mammals): 1, 0

Biomass reaction Biomass Reaction: 0.4 Protein biosynthesis + 0.15 RNA transcription + 0.05 DNA replication + 0.05 Lipid + 0.2 Cofactor Pool + 20 H2O + 20 ATP => Biomass + 20 ADP + 20 Phosphate